AGORA2 Escherichia coli O111 H8 str CFSAN001632: Phenylalanine metabolism
Organism: Escherichia coli O111 H8 str CFSAN001632
25 reactions and 27 genes.

1. 3-hydroxycinnamate hydroxylase, EC 1.14.13.-
   3-hydroxycinnamic acid + H+ + NADH + O2 => 2,3-dihydroxicinnamic acid + H2O + NAD+  (cytosol)
   Genes: CFSAN001632_RS14505

2. 3-(3-hydroxy-phenyl)propionate hydroxylase, EC 1.14.13.-
   3-(3-hydroxy-phenyl)propionate + H+ + NADH + O2 => 3-(2,3-Dihydroxyphenyl)propanoate + H2O + NAD+  (cytosol)
   Genes: CFSAN001632_RS14505

3. Cinnamate dioxygenase, EC 1.14.12.19, 1.14.12.-
   trans-Cinnamate + H+ + NADH + O2 => cis-3-(3-carboxyethenyl)-3,5-cyclohexadiene-1,2-diol + NAD+  (cytosol)
   Genes: CFSAN001632_RS11215 or CFSAN001632_RS11220

4. 2,3-dihydroxycinnamate dehydrogenase, EC 1.3.1.87
   cis-3-(3-carboxyethenyl)-3,5-cyclohexadiene-1,2-diol + NAD+ => 2,3-dihydroxicinnamic acid + H+ + NADH  (cytosol)
   Genes: CFSAN001632_RS11230

5. 3-deoxy-D-arabino-heptulosonate 7-phosphate synthetase, EC 4.1.2.15
   D-Erythrose 4-phosphate + H2O + Phosphoenolpyruvate => 2-Dehydro-3-deoxy-D-arabino-heptonate 7-phosphate + phosphate  (cytosol)
   Genes: unknown genes and (CFSAN001632_RS13490 or CFSAN001632_RS06185 or CFSAN001632_RS12725)

6. 3-dehydroquinate synthase, EC 4.2.3.4
   2-Dehydro-3-deoxy-D-arabino-heptonate 7-phosphate => 3-Dehydroquinate + phosphate  (cytosol)
   Genes: CFSAN001632_RS17795

7. 3-dehydroquinate dehydratase, irreversible, EC 4.2.1.10
   3-Dehydroquinate => 3-Dehydroshikimate + H2O  (cytosol)
   Genes: CFSAN001632_RS12780

8. shikimate dehydrogenase, EC 1.1.1.25
   3-Dehydroshikimate + H+ + NADPH <=> NADP+ + Shikimate  (cytosol)
   Genes: CFSAN001632_RS18250 or CFSAN001632_RS12785

9. shikimate kinase, EC 2.7.1.71
   ATP + Shikimate => ADP + H+ + Shikimate 5-phosphate  (cytosol)
   Genes: 1232154.3.1699_1.peg

10. 3-phosphoshikimate 1-carboxyvinyltransferase, EC 2.5.1.19
   Phosphoenolpyruvate + Shikimate 5-phosphate <=> 5-O-(1-Carboxyvinyl)-3-phosphoshikimate + phosphate  (cytosol)
   Genes: 1232154.3.1209_6.peg

11. chorismate synthase, EC 4.2.3.5
   5-O-(1-Carboxyvinyl)-3-phosphoshikimate => chorismate + phosphate  (cytosol)
   Genes: 1232154.3.4971_9.peg

12. chorismate mutase, EC 5.4.99.5
   chorismate => Prephenate  (cytosol)
   Genes: 1232154.3.4147_10_13.peg or 1232154.3.4148_10_23.peg or 1232154.3.424_10.peg

13. L-arogenate:2-oxoglutarate aminotransferase, EC 2.6.1.57
   L-Arogenate + Oxaloacetate <=> L-aspartate + Prephenate  (cytosol)
   Genes: 1232154.3.1189_21.peg or 1232154.3.3465_20.peg or 1232154.3.4056_16.peg or 1232154.3.641_21.peg

14. prephenate dehydratase, EC 4.2.1.51
   H+ + Prephenate => CO2 + H2O + keto-phenylpyruvate  (cytosol)
   Genes: 1232154.3.4147_10_13.peg

15. Phenylalanine Transaminase, EC 2.6.1.1, 2.6.1.42, 2.6.1.5, 2.6.1.57, 2.6.1.58, 2.6.1.9
   2-Oxoglutarate + L-phenylalanine <=> L-glutamate + keto-phenylpyruvate  (cytosol)
   Genes: 1232154.3.1189_21.peg or 1232154.3.3465_20.peg or 1232154.3.4056_16.peg or 1232154.3.641_21.peg

16. 2-hydroxy-6-ketonona-2,4-dienedioic acid hydrolase, EC 3.7.1.-
   H2O + 2-Hydroxy-6-oxonona-2,4-diene-1,9-dioate => H+ + 2-Oxopent-4-enoate + Succinate  (cytosol)
   Genes: CFSAN001632_RS14495

17. 2-oxopent-4-enoate hydratase, EC 4.2.1.80
   H2O + 2-Oxopent-4-enoate => 4-Hydroxy-2-oxopentanoate  (cytosol)
   Genes: CFSAN001632_RS14490

18. 4-hydroxy-2-oxopentanoate aldolase, EC 4.1.3.39
   4-Hydroxy-2-oxopentanoate => Acetaldehyde + Pyruvate  (cytosol)
   Genes: CFSAN001632_RS14480

19. 2-hydroxy-6-ketononotrienedioate hydrolase, EC 3.7.1.14
   H2O + 2-hydroxy-6-ketononatrienedioate => Fumarate + H+ + 2-Oxopent-4-enoate  (cytosol)
   Genes: CFSAN001632_RS14495

20. Melilotate 3-monooxygenase, EC 1.14.13.4
   H+ + Melilotate + NADH + O2 => 3-(2,3-Dihydroxyphenyl)propanoate + H2O + NAD+  (cytosol)
   Genes: CFSAN001632_RS14505

21. Phenylacetate Coenzyme A Ligase, EC 6.2.1.30
   ATP + CoA + phenylacetate => AMP + phenylacetyl-CoA(4-) + Diphosphate  (cytosol)
   Genes: CFSAN001632_RS15610

22. predicted multicomponent oxygenase/reductase subunit for phenylacetic acid degradation, EC 1.14.13.149
   H2O + O2 + phenylacetyl-CoA(4-) => cis-dihydrodiol derivative of phenylacetyl-CoA  (cytosol)

23. Beta-ketoadipyl-CoA thiolase, EC 2.3.1.16
   CoA + cis-dihydrodiol derivative of phenylacetyl-CoA + H2O => Acetyl-CoA + 3-hydroxyadipyl-CoA  (cytosol)

24. Phenylpropanoate Dioxygenase, EC 1.14.12.19
   H+ + NADH + O2 + Phenylpropanoate => cis-3-(3-carboxyethyl)-3,5-cyclohexadiene-1,2-diol + NAD+  (cytosol)
   Genes: CFSAN001632_RS11215 or CFSAN001632_RS11220 or (CFSAN001632_RS11235 and CFSAN001632_RS11225)

25. 2,3-dihydroxyphenylpropionate dehydrogenase, EC 1.3.1.87
   cis-3-(3-carboxyethyl)-3,5-cyclohexadiene-1,2-diol + NAD+ => 3-(2,3-Dihydroxyphenyl)propanoate + H+ + NADH  (cytosol)
   Genes: CFSAN001632_RS11230